Pyruvate metabolism in Helicobacter pylori CPY6081
Subsystem of AGORA2 Helicobacter pylori CPY6081, a genome-scale metabolic model of Helicobacter pylori CPY6081, version 2.01. It holds 10 reactions and 18 genes.
Reactions are grouped by the subsystem they have in other AGORA2 strains.

1. Acetyl-CoA:carbon-dioxide ligase (ADP-forming), EC 6.4.1.2
   Acetyl-CoA + Carboxybiotin-carboxyl-carrier protein => Holocarboxylase (biotin covalent bound to Lys residue of apoC) + Malonyl-CoA  (cytoplasm)
   Genes: AYS39_RS02620 and AYS39_RS01715
   MetaNetX MNXR48676

2. acetate kinase, EC 2.7.2.1
   Acetate + ATP <=> Acetyl phosphate + ADP  (cytoplasm)
   Genes: AYS39_RS02380 or WP_000404843.1
   MetaNetX MNXR390

3. phosphotransacetylase, EC 2.3.1.8
   Acetyl-CoA + phosphate <=> Acetyl phosphate + CoA  (cytoplasm)
   Genes: AYS39_RS02385 or WP_001870018.1
   MetaNetX MNXR4502

4. Acyl-CoA hydrolase
   Acyl coenzyme A + H2O <=> R total + CoA + 2 H+  (cytoplasm)
   Genes: AYS39_RS02320

5. (R)-Acetoin racemase
   (R)-Acetoin <=> (S)-Acetoin  (cytoplasm)
   Genes: WP_000861464.1 or AYS39_RS06895

6. (S)-alpha-hydroxyglutarate dehydrogenase
   NAD+ + (S)-2-Hydroxyglutarate <=> 2-Oxoglutarate + H+ + NADH  (cytoplasm)
   Genes: WP_000285117.1 or AYS39_RS00420

7. alcohol dehydrogenase (glycerol), EC 1.1.1.1
   D-Glyceraldehyde + H+ + NADH <=> Glycerol + NAD+  (cytoplasm)
   Genes: AYS39_RS01130
   MetaNetX MNXR68334

8. Hydroxyacylglutathione Hydrolase, EC 3.1.2.6
   H2O + (R)-S-lactoylglutathionate(1-) => Reduced glutathione + H+ + D-lactate  (cytoplasm)
   Genes: AYS39_RS03620
   Rhea 25248; KEGG R01736; MetaNetX MNXR100353

9. Pyruvate-flavodoxin oxidoreductase (EC 1.2.7.-), EC 1.2.7.1
   Acetyl-CoA + CO2 + Reduced ferredoxin <=> CoA + Oxidized ferredoxin + H+ + Pyruvate  (cytoplasm)
   Genes: AYS39_RS05015 or AYS39_RS05030 or AYS39_RS05025 or AYS39_RS05020
   MetaNetX MNXR84837

10. 2-aceto-2-hydroxybutanoate synthase, EC 2.2.1.6
   2-Oxobutanoate + H+ + Pyruvate => (S)-2-Aceto-2-hydroxybutanoate + CO2  (cytoplasm)
   Genes: WP_000751330.1
   MetaNetX MNXR76182

Genes: AYS39_RS02620, AYS39_RS01715, WP_000751330.1, AYS39_RS02380, WP_000404843.1, AYS39_RS02320, WP_000861464.1, AYS39_RS06895, WP_000285117.1, AYS39_RS00420, AYS39_RS01130, AYS39_RS03620, AYS39_RS05015, AYS39_RS05030, AYS39_RS05025, AYS39_RS05020, AYS39_RS02385, WP_001870018.1